Benzoxazinoid biosynthesis in Chlamydia trachomatis serovar B (strain TZ1A828/OT)
Subsystem of Path2Models BMID000000140368, a genome-scale metabolic model of Chlamydia trachomatis serovar B (strain TZ1A828/OT). It holds 1 reaction and 2 genes.
The model assigns no subsystems; reactions are grouped by the KEGG pathway of their KEGG reaction, so a group may be only a fragment of its pathway. Arrows are two-way because the pipeline did not curate directions.

1. (1S,2R)-1-C-(indol-3-yl)glycerol 3-phosphate D-glyceraldehyde-3-phosphate-lyase (MNXR5141_i), EC 4.1.2.8, 4.2.1.20
   indole + D-glyceraldehyde 3-phosphate <-> (1S,2R)-1-C-(indol-3-yl)glycerol 3-phosphate(2-)  (intracellular)
   Genes: CTB_1651 or MetaCyc_GJU4_176_MONOMER